One subsystem of bin20.mdl (vicru93/Community-scale-metabolic-modelling-in-AD), a genome-scale metabolic model of an organism or community that the file does not name: 9 reactions and 3 genes.
The model file names no subsystems; reactions are grouped by the subsystem or pathway that their identifiers have in BiGG, VMH, KEGG or MetaCyc, so a group may be only a fragment of its pathway.

- H2O [cytosol] + ATP [cytosol] + Cd2+ [cytosol] → ADP [cytosol] + Phosphate [cytosol] + H+ [cytosol] + Cd2+ [extracellular space]. Cadmium-translocating P-type ATPase (EC 3.6.3.3, 3.6.3.46), encoded by bin20.fa_assembly.RAST.CDS.180.
- Ca2+ [cytosol] + H+ [extracellular space] ⇌ Ca2+ [extracellular space] + H+ [cytosol]. calcium transport in/out via proton antiporter (EC 2.A.19.-.-), encoded by bin20.fa_assembly.RAST.CDS.407 and bin20.fa_assembly.RAST.CDS.407_mRNA.
- H2O [cytosol] + ATP [cytosol] + Cu2+ [cytosol] → ADP [cytosol] + Phosphate [cytosol] + Cu2+ [extracellular space] + H+ [cytosol]. Copper-transporting ATPase (EC 3.6.3.4, 3.6.3.-), encoded by bin20.fa_assembly.RAST.CDS.180.
- H2O [cytosol] + ATP [cytosol] + Hg2+ [cytosol] → ADP [cytosol] + Phosphate [cytosol] + H+ [cytosol] + Hg2+ [extracellular space]. Mercury (Hg+2) ABC transporter (periplasm), encoded by bin20.fa_assembly.RAST.CDS.180.
- NH3 [extracellular space] ⇌ NH3 [cytosol]. Ammonia transport via diffusion, no gene assigned.
- H2O [cytosol] + ATP [cytosol] + fe3 [extracellular space] → ADP [cytosol] + Phosphate [cytosol] + H+ [cytosol] + fe3 [cytosol]. ATP phosphohydrolase (ferric-ion-transporting) (EC 3.6.3.30), no gene assigned.
- Enterobactin + fe3 ⇌ Fe-enterochlin in the extracellular space. enterobactin Fe(III) binding (spontaneous), no gene assigned.
- H2O [cytosol] + ATP [cytosol] + Sulfate [extracellular space] → ADP [cytosol] + Phosphate [cytosol] + Sulfate [cytosol] + H+ [cytosol]. sulfate-transporting ATPase (EC 3.6.3.25), no gene assigned.
- H+ [cytosol] + 2 Cl- [extracellular space] → H+ [extracellular space] + 2 Cl- [cytosol]. Chloride/proton antiport, no gene assigned.

Genes: bin20.fa_assembly.RAST.CDS.180, bin20.fa_assembly.RAST.CDS.407, bin20.fa_assembly.RAST.CDS.407_mRNA

Subsystem: Inorganic Ion Transport and Metabolism